Pathway: Aminobenzoate degradation - Bradyrhizobium sp. ORS 278
KEGG pathway bra00627
Organism: Bradyrhizobium sp. ORS 278 (Prokaryotes > Bacteria > Alphaproteobacteria > Bradyrhizobium)
Derived from the reference map by orthology, which does not show that the pathway is active here.
Class: Metabolism > Xenobiotics biodegradation and metabolism

[Reactions]
Anthranilate => Anthraniloyl-CoA. ATP + Anthranilate + CoA <=> AMP + Diphosphate + Anthraniloyl-CoA (R00982, EC 6.2.1.32). Catalysed by 2-aminobenzoate-CoA ligase: BRADO2327.
Anthraniloyl-CoA => 2-Amino-5-oxocyclohex-1-enecarbonyl-CoA. Anthraniloyl-CoA + Oxygen + 2 NADH + 2 H+ <=> 2-Amino-5-oxocyclohex-1-enecarbonyl-CoA + H2O + 2 NAD+ (R03998, EC 1.14.13.40). Catalysed by anthraniloyl-CoA monooxygenase: BRADO2322.
Anthraniloyl-CoA => 2-Amino-5-oxocyclohex-1-enecarbonyl-CoA. Anthraniloyl-CoA + Oxygen + 2 NADPH + 2 H+ <=> 2-Amino-5-oxocyclohex-1-enecarbonyl-CoA + H2O + 2 NADP+ (R03999, EC 1.14.13.40). Catalysed by anthraniloyl-CoA monooxygenase: BRADO2322.
Benzoyl phosphate => Benzoate. Benzoyl phosphate + H2O <=> Benzoate + Orthophosphate (R01421, EC 3.6.1.7). Catalysed by acylphosphatase: BRADO3251.
4-Hydroxybenzoate => 4-Hydroxybenzoyl-CoA. ATP + 4-Hydroxybenzoate + CoA <=> AMP + Diphosphate + 4-Hydroxybenzoyl-CoA (R01300, EC 6.2.1.27). Catalysed by 4-hydroxybenzoate-CoA ligase: BRADO6791.
Benzoate => Benzoyl-CoA. ATP + Benzoate + CoA <=> AMP + Diphosphate + Benzoyl-CoA (R01422, EC 6.2.1.25). Catalysed by 4-hydroxybenzoate-CoA ligase: BRADO6791.
Vanillate => 3,4-Dihydroxybenzoate. Vanillate + Oxygen + NADH + H+ <=> 3,4-Dihydroxybenzoate + NAD+ + H2O + Formaldehyde (R05274, EC 1.14.13.82). Catalysed by vanillate monooxygenase: BRADO1867; vanillate monooxygenase ferredoxin subunit: vanB (BRADO1851), BRADO1869.
3,4-Dihydroxybenzoate => 4-Carboxy-2-hydroxymuconate semialdehyde. 3,4-Dihydroxybenzoate + Oxygen <=> 4-Carboxy-2-hydroxymuconate semialdehyde (R01632, EC 1.13.11.8). Catalysed by protocatechuate 4,5-dioxygenase, alpha chain: ligA (BRADO2341), BRADO2379; protocatechuate 4,5-dioxygenase, beta chain: ligB (BRADO2342), mhpB (BRADO2380).
(S)-Mandelate <=> (R)-Mandelate (R03791, EC 5.1.2.2). Catalysed by mandelate racemase: BRADO4202.
4-Hydroxyphenylglyoxylate => 4-Hydroxybenzaldehyde. 4-Hydroxyphenylglyoxylate <=> 4-Hydroxybenzaldehyde + CO2 (R02672, EC 4.1.1.7). Catalysed by benzoylformate decarboxylase: mdlC (BRADO1439), BRADO6150.
Links Ferulate and Feruloyl-CoA. Ferulate + CoA + ATP <=> Feruloyl-CoA + Products of ATP breakdown (R05744, EC 6.2.1.34). Catalysed by trans-feruloyl-CoA synthase: BRADO0933, BRADO0963, fadD (BRADO1099), BRADO6882.
alpha-Oxo-benzeneacetic acid => Benzaldehyde. alpha-Oxo-benzeneacetic acid <=> Benzaldehyde + CO2 (R01764, EC 4.1.1.7). Catalysed by benzoylformate decarboxylase: mdlC, BRADO6150.
Phenol => Catechol. Phenol + Oxygen + NADPH + H+ <=> Catechol + NADP+ + H2O (R00815, EC 1.14.13.7). Catalysed by phenol 2-monooxygenase (NADPH): BRADO5224.
Crotonoyl-CoA => (S)-3-Hydroxybutanoyl-CoA. (S)-3-Hydroxybutanoyl-CoA <=> Crotonoyl-CoA + H2O (R03026, EC 4.2.1.17). Catalysed by enoyl-CoA hydratase: BRADO2663.
Thiobenzamide => Thiobenzamide S-oxide. Thiobenzamide + Oxygen + NADPH + H+ <=> Thiobenzamide S-oxide + NADP+ + H2O (R07836, EC 1.14.13.-). Catalysed by monooxygenase: BRADO5227.
Thiobenzamide S-oxide => Thiobenzamide S,S-dioxide. Thiobenzamide S-oxide + NADPH + H+ + Oxygen <=> Thiobenzamide S,S-dioxide + NADP+ + H2O (R07837, EC 1.14.13.-). Catalysed by monooxygenase: BRADO5227.
Benzonitrile => Benzoate. Benzonitrile + 2 H2O <=> Benzoate + Ammonia (R05591, EC 3.5.5.1). Catalysed by nitrilase: nitA (BRADO4539).
Benzonitrile => Benzamide. Benzonitrile + H2O <=> Benzamide (R05596, EC 4.2.1.84). Catalysed by nitrile hydratase subunit alpha: nthA (BRADO3845); nitrile hydratase subunit beta: nthB (BRADO3846).
Benzamide => Benzoate. Benzamide + H2O <=> Benzoate + Ammonia (R05590, EC 3.5.1.4). Catalysed by amidase: BRADO0898, BRADO0922, amdA (BRADO1531), bam (BRADO1769), bam (BRADO2088), BRADO2532, BRADO4071, BRADO4399, BRADO4407, BRADO5611, BRADO5789, amiE (BRADO5869).
3-O-Methylgallate => 2-Pyrone-4,6-dicarboxylate. 3-O-Methylgallate + Oxygen <=> 2-Pyrone-4,6-dicarboxylate + Methanol (R04280, EC 1.13.11.8). Catalysed by protocatechuate 4,5-dioxygenase, alpha chain: ligA, BRADO2379; protocatechuate 4,5-dioxygenase, beta chain: ligB, mhpB.
2-Pyrone-4,6-dicarboxylate => (1E)-4-Oxobut-1-ene-1,2,4-tricarboxylate. 2-Pyrone-4,6-dicarboxylate + H2O <=> (1E)-4-Oxobut-1-ene-1,2,4-tricarboxylate (R04277, EC 3.1.1.57). Catalysed by 2-pyrone-4,6-dicarboxylate lactonase: ligI (BRADO2340), conserved hypothetical protein (BRADO2391).
Gallate => (1E)-4-Oxobut-1-ene-1,2,4-tricarboxylate. Gallate + Oxygen <=> (1E)-4-Oxobut-1-ene-1,2,4-tricarboxylate (R09565, EC 1.13.11.57, 1.13.11.8). Catalysed by gallate dioxygenase: ligB (BRADO1853); protocatechuate 4,5-dioxygenase, alpha chain: ligA, BRADO2379; protocatechuate 4,5-dioxygenase, beta chain: ligB, mhpB.
3-O-Methylgallate => 4-Carboxy-2-hydroxy-6-methoxy-6-oxohexa-2,4-dienoate. 3-O-Methylgallate + Oxygen <=> 4-Carboxy-2-hydroxy-6-methoxy-6-oxohexa-2,4-dienoate (R09272, EC 1.13.11.8). Catalysed by protocatechuate 4,5-dioxygenase, alpha chain: ligA, BRADO2379; protocatechuate 4,5-dioxygenase, beta chain: ligB, mhpB.
2-Hydroxy-2-hydropyrone-4,6-dicarboxylate + NAD+ <=> 2-Pyrone-4,6-dicarboxylate + NADH + H+ (R04278, EC 1.1.1.312). Catalysed by 2-hydroxy-4-carboxymuconate semialdehyde hemiacetal dehydrogenase: ligC (BRADO2343).
2-Hydroxy-2-hydropyrone-4,6-dicarboxylate + NADP+ <=> 2-Pyrone-4,6-dicarboxylate + NADPH + H+ (R04279, EC 1.1.1.312). Catalysed by 2-hydroxy-4-carboxymuconate semialdehyde hemiacetal dehydrogenase: ligC.
